AGORA2 Enterococcus faecium UAA431: NAD metabolism
Organism: Enterococcus faecium UAA431
10 reactions and 8 genes.

- ATP + NAD+ -> ADP + H+ + NADP+ in the cytosol. NAD Kinase (EC 2.7.1.23), encoded by UIY_RS13740.
- dTTP + NAD+ -> dTDP + H+ + NADP+ in the cytosol. NAD kinase (dTTP) (EC 2.7.1.23), encoded by UIY_RS13740.
- Hydrogen peroxide + H+ + NADH -> 2 H2O + NAD+ in the cytosol. NADH peroxidase, encoded by UIY_RS05290.
- phosphate + N-Ribosylnicotinamide <-> H+ + Nicotinamide + alpha-D-Ribose 1-phosphate in the cytosol. Purine-Nucleoside Phosphorylase (EC 2.4.2.-, 2.4.2.1), encoded by UIY_RS03860 or UIY_RS03855.
- H2O + Nicotinamide -> Nicotinate + Ammonium in the cytosol. nicotinamidase (EC 3.5.1.19), encoded by UIY_RS11730.
- H+ + Nicotinate + 5-Phospho-alpha-D-ribose 1-diphosphate -> Nicotinate D-ribonucleotide + Diphosphate in the cytosol. NAPRTase (EC 2.4.2.11), encoded by UIY_RS13110.
- ATP + H+ + Nicotinate D-ribonucleotide -> Deamino-NAD+ + Diphosphate in the cytosol. Nicotinate-Nucleotide Adenylyltransferase (EC 2.7.7.1, 2.7.7.18), encoded by 1158639.3.2239_4.peg.
- ATP + Deamino-NAD+ + Ammonium -> AMP + H+ + NAD+ + Diphosphate in the cytosol. NAD synthase (nh3) (EC 6.3.1.5, 6.3.5.1), encoded by 1158639.3.1652.peg.
- 5,6-Dimethylbenzimidazole + Nicotinate D-ribonucleotide -> N1-(5-Phospho-alpha-D-ribosyl)-5,6-dimethylbenzimidazole + H+ + Nicotinate in the cytosol. Nicotinate-nucleotide dimethylbenzimidazole phosphoribosyltransferase (EC 2.4.2.21), no gene assigned.
- H+ + Nicotinate + alpha-D-Ribose 1-phosphate <-> Nicotinate D-ribonucleoside + phosphate in the cytosol. nucleotide phosphatase (EC 2.4.2.1), encoded by UIY_RS03855 or UIY_RS03860.